Carbohydrates and related molecules in an organism or community that the file does not name
Subsystem of SRR9220450.asm1 (Gibbons-Lab/2021_microbiome_course_data), a genome-scale metabolic model of an organism or community that the file does not name. It holds 17 reactions and 13 genes.
The model file names no subsystems; reactions are grouped by the subsystem or pathway that their identifiers have in BiGG, VMH, KEGG or MetaCyc, so a group may be only a fragment of its pathway.

- H2O + NAD+ + Propanal -> 2 H+ + NADH + Propionate (n-C3:0) in the cytosol. Aldehyde dehydrogenase  propanal  NAD, encoded by k141_32_30. MetaNetX MNXR95751.
- Aminoacetaldehyde C2H5NO + H2O + NAD+ -> Glycine + 2 H+ + NADH in the cytosol. Aldehyde dehydrogenase  aminoacetaldehyde  NAD, encoded by k141_32_30. MetaNetX MNXR95752.
- H2O + NAD+ + Pentanal -> 2 H+ + NADH + Pentanoate in the cytosol. Aldehyde dehydrogenase  pentanal  NAD (EC 1.2.1.19, 1.2.1.24, 1.2.1.3), encoded by k141_32_30. MetaNetX MNXR95757.
- H2O + Hexanal + NAD+ -> 2 H+ + Hexanoate (n-C6:0) + NADH in the cytosol. Aldehyde dehydrogenase  hexanal  NAD (EC 1.2.1.3, 1.2.1.36, 1.2.1.48, 1.2.1.5), encoded by k141_32_30. MetaNetX MNXR95758.
- Cellobiose + H2O -> 2 D-Glucose in the extracellular space. Beta glucosidase  cellobiose (EC 3.2.1.21, 3.2.1.74), encoded by k141_118_254 or k141_118_455. KEGG R00306, R06104; MetaNetX MNXR96241.
- H2O + Alpha Methyl D glucoside -> D-Glucose + Methanol in the extracellular space. Beta glucosidase  methyl alpha D glucoside (EC 3.2.1.21), encoded by k141_118_455. MetaNetX MNXR142673.
- H2O + Beta Methylglucoside -> D-Glucose + Methanol in the extracellular space. Beta glucosidase (EC 3.2.1.21), encoded by k141_118_455. MetaNetX MNXR96248.
- D Galactarate -> 5 Dehydro 4 deoxy D glucarate + H2O in the cytosol. Galactarate dehydratase (EC 4.2.1.42), encoded by k141_118_4. Rhea 16005, 16006; KEGG R05608; MetaNetX MNXR99955.
- 5 Dehydro 4 deoxy D glucarate -> 2 Hydroxy 3 oxopropanoate + Pyruvate in the cytosol. 5 dehydro 4 deoxyglucarate aldolase (EC 4.1.2.20), no gene assigned. Rhea 27726, 27727; KEGG R02754; MetaNetX MNXR100219.
- (R)-Glycerate + NAD+ <-> 2 Hydroxy 3 oxopropanoate + H+ + NADH in the cytosol. 2 hydroxy 3 oxopropionate reductase  NAD (EC 1.1.1.60), encoded by k141_118_7. Rhea 18845, 18846; KEGG R01745; MetaNetX MNXR100682.
- D-Glucarate -> 5 Dehydro 4 deoxy D glucarate + H2O in the cytosol. Glucarate dehydratase (EC 4.2.1.40), encoded by k141_118_381. Rhea 14573, 14574; KEGG R02752; MetaNetX MNXR100220.
- 2 Glyoxylate + H+ -> 2 Hydroxy 3 oxopropanoate + CO2 in the cytosol. Glyoxalate carboligase (EC 4.1.1.47), encoded by k141_56_12. Rhea 10136, 10137; KEGG R00013; MetaNetX MNXR100303.
- 2-Inosose + ATP -> ADP + Dihydroxyacetone phosphate + 2 H+ + Malonate semialdehyde in the cytosol. Inositol catabolic reactions  lumped, encoded by k141_110_127 and k141_124_109. MetaNetX MNXR100843.
- 2-Methylcitrate <-> Methylisocitrate in the cytosol. Methyl cis aconitase, encoded by k141_32_51. MetaNetX MNXR95385.
- Beta D glucose 6 phosphate <-> Beta D Glucose 1 phosphate in the cytosol. B phosphoglucomutase (EC 5.4.2.6), encoded by k141_26_154. Rhea 20113, 20114; KEGG R02728; MetaNetX MNXR102549.
- H2O + Salicin 6-phosphate -> 2 Hydroxymethyl phenol + D-Glucose 6-phosphate in the cytosol. Salicin 6 phosphate glucohydrolase (EC 3.2.1.86), encoded by k141_118_254 or k141_60_236 or (k141_118_254 and k141_60_236). MetaNetX MNXR95104.
- H+ + L-tartrate -> CO2 + (R)-Glycerate in the cytosol. Tartrate decarboxylase (EC 4.1.1.73), encoded by k141_60_172. Rhea 13317, 13318; KEGG R01751; MetaNetX MNXR104719.

Genes: k141_32_30, k141_118_254, k141_118_455, k141_118_4, k141_118_381, k141_56_12, k141_118_7, k141_110_127, k141_124_109, k141_32_51, k141_26_154, k141_60_236, k141_60_172